EMBL GEMs Brochothrix thermosphacta DSM 20171 FSL F6 1036: Folate biosynthesis
Organism: Brochothrix thermosphacta DSM 20171 FSL F6 1036
3 reactions and 3 genes.
The model file names no subsystems; reactions are grouped by the subsystem or pathway that their identifiers have in BiGG, VMH, KEGG or MetaCyc, so a group may be only a fragment of its pathway.

reaction | equation | compartment | EC | gene rule | PMID
Dihydroneopterin aldolase | Dihydroneopterin => Glycolaldehyde + 2 Amino 4 hydroxy 6 hydroxymethyl 7 8 dihydropteridine | cytosol | - | folK [WP_029091267_1] or WP_029091268.1 | -
Dihydropteroate synthase | 4-Aminobenzoate + 2 Amino 4 hydroxy 6 hydroxymethyl 7 8 dihydropteridine => Dihydropteroate + H2O | cytosol | - | WP_029091269.1 | -
PABB | Chorismate + Ammonium => 4-amino-4-deoxychorismate + H2O | cytosol | 2.6.1.85 | - | -

Genes: folK, WP_029091268.1, WP_029091269.1